One subsystem of panAcidaminococcus_sp_D21 (opencobra/cobratoolbox), a genome-scale metabolic model of Acidaminococcus intestini: 13 reactions and 16 genes.

1. ATP phosphoribosyltransferase, EC 2.4.2.17
   ATP + 5-Phospho-alpha-D-ribose 1-diphosphate => Diphosphate + 1-(5-Phosphoribosyl)-ATP  (cytosol)
   Genes: 563191.3.peg.281 and 563191.3.peg.282

2. histidinol-phosphatase, EC 3.1.3.15
   H2O + L-Histidinol phosphate => L-Histidinol + phosphate  (cytosol)
   Genes: 563191.3.peg.325 or 563191.3.peg.910

3. histidinol dehydrogenase, EC 1.1.1.23
   H2O + L-Histidinol + 2 NAD+ => 3 H+ + L-histidine + 2 NADH  (cytosol)
   Genes: 563191.3.peg.280

4. Histidase
   L-histidine => Ammonium + Urocanate  (cytosol)
   Genes: 563191.3.peg.1767 and 563191.3.peg.1769

5. Urocanase, EC 4.2.1.49
   H2O + Urocanate => 4-Imidazolone-5-propanoate  (cytosol)
   Genes: 563191.3.peg.1766

6. Imidazolonepropionase, EC 3.5.2, 3.5.2.7
   4-Imidazolone-5-propanoate + H2O => N-Formimidoyl-L-glutamate + H+  (cytosol)
   Genes: 563191.3.peg.1765

7. L-histidinol:NAD+ oxidoreductase
   L-Histidinol + NAD+ <=> H+ + L-Histidinal + NADH  (cytosol)
   Genes: 563191.3.peg.280

8. L-histidinal:NAD+ oxidoreductase
   H2O + L-Histidinal + NAD+ => 2 H+ + L-histidine + NADH  (cytosol)
   Genes: 563191.3.peg.280

9. Histidinol-phosphate aminotransferase (EC 2.6.1.9)
   2-Oxoglutarate + L-Histidinol phosphate <=> L-glutamate + 3-(Imidazol-4-yl)-2-oxopropyl phosphate  (cytosol)
   Genes: 563191.3.peg.1509 or 563191.3.peg.279

10. Imidazole Acetaldeyde Dehydrogenase, EC 1.2.1.3
   H2O + imidazole-4-acetaldehyde + NAD+ => 2 H+ + imidazol-4-ylacetate + NADH  (cytosol)
   Genes: 563191.3.peg.856

11. 1-(5-phosphoribosyl)-5-[(5-phosphoribosylamino)methylideneamino)imidazole-4-carboxamide isomerase, EC 5.3.1.16
   1-(5-Phosphoribosyl)-5-[(5-phosphoribosylamino)methylideneamino]imidazole-4-carboxamide <=> 5-[(5-phospho-1-deoxyribulos-1-ylamino)methylideneamino]-1-(5-phosphoribosyl)imidazole-4-carboxamide  (cytosol)
   Genes: 563191.3.peg.276

12. Imidazole-glycerol-3-phosphate synthase, EC 2.4.2.-, 4.1.3.-, 4.3.2.
   L-glutamine + 5-[(5-phospho-1-deoxyribulos-1-ylamino)methylideneamino]-1-(5-phosphoribosyl)imidazole-4-carboxamide => 5-Amino-1-(5-Phospho-D-ribosyl)imidazole-4-carboxamide + D-erythro-1-(Imidazol-4-yl)glycerol 3-phosphate + L-glutamate + H+  (cytosol)
   Genes: 563191.3.peg.2003 or 563191.3.peg.277

13. imidazoleglycerol-phosphate dehydratase, EC 4.2.1.19
   D-erythro-1-(Imidazol-4-yl)glycerol 3-phosphate => H2O + 3-(Imidazol-4-yl)-2-oxopropyl phosphate  (cytosol)
   Genes: 563191.3.peg.278

Subsystem: Histidine metabolism